One subsystem of B_fragilis_NCTC9343 (cumbof/muODE), a genome-scale metabolic model of an organism or community that the file does not name: 5 reactions and 4 genes.

1. Ethanol:NADP+ oxidoreductase, EC 1.1.1.2
   NADP + Ethanol <-> H+ + NADPH + Acetaldehyde  (cytosol)
   Genes: NC_003228_3_203 or NC_003228_3_2604 or NC_003228_3_722

2. Glycerol:NADP+ oxidoreductase, EC 1.1.1.21
   NADP + Glycerol <-> H+ + NADPH + D-Glyceraldehyde  (cytosol)
   Genes: NC_003228_3_203 or NC_003228_3_2035 or NC_003228_3_2604 or NC_003228_3_722

3. (R)-Mevalonate:NADP+ oxidoreductase, EC 1.1.1.2
   NADPH + Mevaldate -> NADP + Mevalonic acid  (cytosol)
   Genes: NC_003228_3_203 or NC_003228_3_2604 or NC_003228_3_722

4. indole-3-ethanol:NADP+ oxidoreductase, EC 1.1.1.2
   NADP + Tryptophol <-> H+ + NADPH + Indoleacetaldehyde  (cytosol)
   Genes: NC_003228_3_203 or NC_003228_3_2604 or NC_003228_3_722

5. 6-Hydroxyhexanoate:NADP+ oxidoreductase, EC 1.1.1.2
   NADP + 6-Hydroxyhexanoate <-> H+ + NADPH + 6-Oxohexanoate  (cytosol)
   Genes: NC_003228_3_203 or NC_003228_3_2604 or NC_003228_3_722

Genes: NC_003228_3_203, NC_003228_3_2604, NC_003228_3_722, NC_003228_3_2035

Subsystem: ethylene glycol biosynthesis (engineered)